Citric acid cycle in Escherichia coli P0298942 15
Subsystem of AGORA2 Escherichia coli P0298942 15, a genome-scale metabolic model of Escherichia coli P0298942 15, version 2.01. It holds 25 reactions and 37 genes.

1. aconitase (half-reaction A, Citrate hydro-lyase), EC 4.2.1.3
   Citrate <=> cis-Aconitate + H2O  (cytosol)
   Genes: ECP029894215_RS02395 or (ECP029894215_RS09105 and ECP029894215_RS09105)

2. aconitase (half-reaction B, Isocitrate hydro-lyase), EC 4.2.1.3
   cis-Aconitate + H2O <=> Isocitrate  (cytosol)
   Genes: ECP029894215_RS02395 or (ECP029894215_RS09105 and ECP029894215_RS09105)

3. isocitrate dehydrogenase NAD irreversible
   Isocitrate + NAD+ => 2-Oxoglutarate + CO2 + NADH  (cytosol)

4. 2-oxoglutarate dehydrogenase, EC 1.2.4.2
   2-Oxoglutarate + H+ + Thiamine diphosphate => 3-Carboxy-1-hydroxypropyl-ThPP + CO2  (cytosol)
   Genes: 1116151.3.1100_11.peg or 1116151.3.1101_12.peg or 1116151.3.191_12.peg or 1116151.3.469_13.peg

5. 3-Carboxy-1-hydroxypropyl-ThPP:lipoamide, EC 1.2.4.2
   3-Carboxy-1-hydroxypropyl-ThPP + lipoamide <=> S-Succinyldihydrolipoamide + Thiamine diphosphate  (cytosol)
   Genes: 1116151.3.1100_11.peg or 1116151.3.1101_12.peg or 1116151.3.191_12.peg or 1116151.3.469_13.peg

6. Isocitrate Dehydrogenase (NADP), EC 1.1.1.42
   Isocitrate + NADP+ => 2-Oxoglutarate + CO2 + NADPH  (cytosol)
   Genes: 1116151.3.1622_7.peg

7. Isocitrate lyase, EC 4.1.3.1
   Isocitrate => glyoxylate + Succinate  (cytosol)
   Genes: 1116151.3.4685_41.peg

8. succinate dehydrogenase
   FAD + Succinate => FADH2 + Fumarate  (cytosol)

9. fumarate reductase, EC 1.3.99.1
   Fumarate + Menaquinol 8 => Menaquinone 8 + Succinate  (cytosol)
   Genes: 1116151.3.4868_26.peg or 1116151.3.4869_24.peg or 1116151.3.4870_23.peg or 1116151.3.4871_22.peg

10. Malate dehydrogenase (menaquinone 8 as acceptor), EC 1.1.5.4
   L-malate + Menaquinone 8 => Menaquinol 8 + Oxaloacetate  (cytosol)
   Genes: 1116151.3.2759_40.peg

11. Malate Dehydrogenase, EC 1.1.1.299, 1.1.1.37
   L-malate + NAD+ <=> H+ + NADH + Oxaloacetate  (cytosol)
   Genes: 1116151.3.1213_38.peg or 1116151.3.3921_38.peg

12. Oxaloacetate synthase, reversible, EC 2.3.3.1, 2.3.3.3, 4.1.3.7
   Citrate + CoA + H+ <=> Acetyl-CoA + H2O + Oxaloacetate  (cytosol)
   Genes: 1116151.3.1093.peg

13. phosphoenolpyruvate carboxykinase, EC 4.1.1.49
   ATP + Oxaloacetate => ADP + CO2 + Phosphoenolpyruvate  (cytosol)

14. succinate dehydrogenase (irreversible) (menaquinone8)
   Menaquinone 8 + Succinate => Fumarate + Menaquinol 8  (cytosol)
   Genes: 1116151.3.1095_29.peg or 1116151.3.1096_33.peg or 1116151.3.4920_27.peg

15. fumarate reductase, EC 1.3.99.1
   2-Demethylmenaquinol 8 + Fumarate => 2-Demethylmenaquinone 8 + Succinate  (cytosol)
   Genes: 1116151.3.4868_26.peg or 1116151.3.4869_24.peg or 1116151.3.4870_23.peg or 1116151.3.4871_22.peg

16. succinate dehydrogenase (irreversible), EC 1.3.5.2
   Ubiquinone-8 + Succinate => Fumarate + Ubiquinol-8  (cytosol)
   Genes: 1116151.3.1095_29.peg or 1116151.3.1096_33.peg or 1116151.3.4920_27.peg

17. fumarate reductase, EC 1.3.99.1
   Fumarate + Ubiquinol-8 => Ubiquinone-8 + Succinate  (cytosol)

18. succinyl-CoA synthetase (ADP-forming), EC 6.2.1.5
   ATP + CoA + Succinate <=> ADP + phosphate + Succinyl-CoA  (cytosol)
   Genes: 1116151.3.1102_21.peg or 1116151.3.1103_20.peg

19. succinyl-CoA:enzyme N6-(dihydrolipoyl)lysine S-succinyltransferase, irreversible
   dihydrolipoamide + Succinyl-CoA => S-Succinyldihydrolipoamide + CoA  (cytosol)
   Genes: 1116151.3.1100_11.peg or 1116151.3.1101_12.peg or 1116151.3.191_12.peg or 1116151.3.469_13.peg

20. Fumarase, EC 4.2.1.2
   Fumarate + H2O <=> L-malate  (cytosol)
   Genes: 1116151.3.2117_36.peg or 1116151.3.2118_34.peg or 1116151.3.4807_34.peg or 1116151.3.4851_36.peg

21. (S)-Malate:FAD oxidoreductase, irreversible
   FAD + L-malate => FADH2 + Oxaloacetate  (cytosol)
   Genes: ECP029894215_RS14035

22. Malate dehydrogenase (ubiquinone 8 as acceptor), EC 1.1.5.4
   L-malate + Ubiquinone-8 => Oxaloacetate + Ubiquinol-8  (cytosol)
   Genes: 1116151.3.2759_40.peg

23. malic enzyme (NAD), EC 1.1.1.38
   L-malate + NAD+ => CO2 + NADH + Pyruvate  (cytosol)
   Genes: ECP029894215_RS10035

24. Citrate Lyase, EC 4.1.3.6
   Citrate => Acetate + Oxaloacetate  (cytosol)
   Genes: ECP029894215_RS05030 or ECP029894215_RS05025 or ECP029894215_RS05035

25. succinate dehyrdogenase, EC 1.3.99.1
   FADH2 + Ubiquinone-8 <=> FAD + Ubiquinol-8  (cytosol)
   Genes: ((ECP029894215_RS05580 or ECP029894215_RS24685) and (ECP029894215_RS24950 or ECP029894215_RS05575 or ECP029894215_RS24690)) or ECP029894215_RS05565 or ECP029894215_RS05570

Genes: 1116151.3.1100_11.peg, 1116151.3.1101_12.peg, 1116151.3.191_12.peg, 1116151.3.469_13.peg, ECP029894215_RS02395, ECP029894215_RS09105, ECP029894215_RS05030, ECP029894215_RS05025, ECP029894215_RS05035, 1116151.3.4868_26.peg, 1116151.3.4869_24.peg, 1116151.3.4870_23.peg, 1116151.3.4871_22.peg, 1116151.3.2117_36.peg, 1116151.3.2118_34.peg, 1116151.3.4807_34.peg, 1116151.3.4851_36.peg, 1116151.3.1622_7.peg, 1116151.3.4685_41.peg, ECP029894215_RS14035, 1116151.3.1213_38.peg, 1116151.3.3921_38.peg, 1116151.3.2759_40.peg, ECP029894215_RS10035, 1116151.3.1093.peg, ECP029894215_RS05580, ECP029894215_RS24685, ECP029894215_RS24950, ECP029894215_RS05575, ECP029894215_RS24690, ECP029894215_RS05565, ECP029894215_RS05570, 1116151.3.1095_29.peg, 1116151.3.1096_33.peg, 1116151.3.4920_27.peg, 1116151.3.1102_21.peg, 1116151.3.1103_20.peg